One subsystem of 626940.0 (lanl/friendlyNets), a genome-scale metabolic model of Phascolarctobacterium succinatutens: 18 reactions and 16 genes.
The model file names no subsystems; reactions are grouped by the subsystem or pathway that their identifiers have in BiGG, VMH, KEGG or MetaCyc, so a group may be only a fragment of its pathway.

1. phosphoenolpyruvate:D-arabinose-5-phosphate C-(1-carboxyvinyl)transferase (phosphate-hydrolysing, 2-carboxy-2-oxoethyl-forming), EC 2.5.1.55, 4.1.2.16
   H2O + Phosphoenolpyruvate + D-Arabinose5-phosphate → 3-Deoxy-D-manno-octulosonate8-phosphate + Phosphate  (cytosol)
   Genes: UQT42302.1

2. 3-Deoxy-D-manno-octulosonate-8-phosphate 8-phosphohydrolase, EC 3.1.3.45
   H2O + 3-Deoxy-D-manno-octulosonate8-phosphate → KDO + Phosphate  (cytosol)
   Genes: UQT42304.1

3. CTP:3-deoxy-D-manno-octulosonate cytidylyltransferase, EC 2.7.7.38
   CTP + KDO → CMP-KDO + PPi + H+  (cytosol)
   Genes: UQT42301.1

4. CMP-3-deoxy-D-manno-oct-2-ulosonate:(KDO)-lipid IVA 3-deoxy-D-manno-oct-2-ulosonate transferase, EC 2.4.99.13
   KDO-lipid IV(A) + CMP-KDO ⇌ CMP + H+ + kdo2-lipid iva  (cytosol)
   Genes: UQT42300.1

5. Endotoxin Synthesis (lauroyl transferase), EC 2.3.1.-, 2.3.1.241
   kdo2-lipid iva + Dodecanoyl-ACP → Lauroyl-KDO2-lipid IV(A) + ACP  (cytosol)
   Genes: UQT42305.1 or UQT42293.1

6. CMP-3-deoxy-D-manno-oct-2-ulosonate:lipid IVA 3-deoxy-D-manno-oct-2-ulosonate transferase, EC 2.4.99.12
   CMP-KDO + Lipid IV(A) ⇌ CMP + H+ + KDO-lipid IV(A)  (cytosol)
   Genes: UQT42300.1

7. D-glycero-beta-D-manno-heptose-7-phosphate aldose-ketose-isomerase, EC 5.3.1.28
   Sedoheptulose7-phosphate ⇌ D-Glycero-D-manno-heptose7-phosphate  (cytosol)
   Genes: UQT41676.1

8. ATP:D-glycero-beta-D-manno-heptose 7-phosphate 1-phosphotransferase, EC 2.7.1.167
   D-Glycero-D-manno-heptose7-phosphate + ATP → D-Glycero-D-manno-heptose1-7-bisphosphate + ADP + H+  (cytosol)
   Genes: UQT43117.1 or UQT43117.1

9. D-glycero-beta-D-manno-heptose 1,7-bisphosphate 7-phosphohydrolase, EC 3.1.3.82
   H2O + D-Glycero-D-manno-heptose1-7-bisphosphate → D-Glycero-D-manno-heptose1-phosphate + Phosphate  (cytosol)
   Genes: UQT41674.1

10. ATP:D-glycero-beta-D-manno-heptose 1-phosphate adenylyltransferase, EC 2.7.7.70
   ATP + D-Glycero-D-manno-heptose1-phosphate → ADP-D-glycero-D-manno-heptose + PPi  (cytosol)
   Genes: UQT43117.1 or UQT43117.1

11. ADP-D-glycero-D-manno-heptose 6-epimerase, EC 5.1.3.20
   ADP-D-glycero-D-manno-heptose ⇌ ADP-L-glycero-D-manno-heptose  (cytosol)
   Genes: UQT41675.1

12. (R)-3-Hydroxytetradecanoly-[acyl-carrier-protein]:UDP-N-acetyl-glucosamine 3-O-(3-hydroxytetradecanoyl)transferase, EC 2.3.1.129
   UDP-N-acetylglucosamine + H+ + HMA → UDP-3-O-(beta-hydroxymyristoyl)-N-acetylglucosamine + ACP  (cytosol)
   Genes: UQT42594.1 or UQT42296.1

13. UDP-3-O-[(3R)-3-hydroxymyristoyl]-N-acetylglucosamine amidohydrolase, EC 3.5.1.108
   UDP-3-O-(beta-hydroxymyristoyl)-N-acetylglucosamine + H2O ⇌ Acetate + UDP-3-O-(beta-hydroxymyristoyl)-D-glucosamine  (cytosol)
   Genes: UQT42294.1

14. (3R)-3-hydroxymyristoyl-[acyl-carrier protein]:UDP-3-O-[(3R)-3-hydroxymyristoyl]-alpha-D-glucosamine N-acetyltransferase, EC 2.3.1.191
   UDP-3-O-(beta-hydroxymyristoyl)-D-glucosamine + HMA → UDP-2,3-bis(3-hydroxytetradecanoyl)glucosamine + ACP  (cytosol)
   Genes: UQT42292.1

15. UDP-2,3-bis(3-hydroxytetradecanoyl)glucosamine:2,3-bis-(3-hydroxytetradecanoyl)-alpha-D-glucosaminyl-1-phosphate 2,3-bis(3-hydroxytetradecanoyl)-glucosaminyltransferase, EC 2.4.1.182
   UDP-2,3-bis(3-hydroxytetradecanoyl)glucosamine + Lipid X ⇌ UDP + Lipid A disaccharide  (cytosol)
   Genes: UQT42298.1

16. ATP:2,3,2',3'-tetrakis(3-hydroxytetradecanoyl)-D-glucosaminyl-beta-D-1,6-glucosaminyl-alpha-phosphate 4-O'-phosphotransferase, EC 2.7.1.130
   Lipid A disaccharide + ATP → Lipid IV(A) + ADP + H+  (cytosol)
   Genes: UQT42300.1

17. UDP-2,3-bis[(3R)-3-hydroxymyristoyl]-alpha-D-glucosamine 2,3-bis[(3R)-3-hydroxymyristoyl]-beta-D-glucosaminyl 1-phosphate phosphohydrolase, EC 3.6.1.54
   H2O + UDP-2,3-bis(3-hydroxytetradecanoyl)glucosamine → 2 H+ + UMP + Lipid X  (cytosol)
   Genes: UQT42297.1

18. D-glycero-alpha-D-manno-heptose 7-phosphate aldose-ketose-isomerase, EC 5.3.1.28
   Sedoheptulose7-phosphate ⇌ (5R)-5-[(1R)-1-hydroxy-2-(phosphonatooxy)ethyl]-alpha-D-lyxopyranose  (cytosol)
   Genes: UQT41676.1

Genes: UQT42300.1, UQT42302.1, UQT43117.1, UQT42304.1, UQT41674.1, UQT42298.1, UQT42292.1, UQT41676.1, UQT42294.1, UQT42301.1, UQT42305.1, UQT42293.1, UQT42594.1, UQT42296.1, UQT42297.1, UQT41675.1

Subsystem: Lipopolysaccharide biosynthesis